Path2Models BMID000000140445: Dioxin degradation
Organism: Puniceispirillum marinum (strain IMCC1322)
15 reactions and 16 genes.
The model assigns no subsystems; reactions are grouped by the KEGG pathway of their KEGG reaction, so a group may be only a fragment of its pathway. Arrows are two-way because the pipeline did not curate directions.

1. 2,3-Dihydroxy-4'-chlorobiphenyl:oxygen 1,2-oxidoreductase (decyclizing) (MNXR41822_i), EC 1.13.11.39
   H(+) + 2-Hydroxy-6-oxo-6-(4'-chlorophenyl)-hexa-2,4-dienoate <=> dioxygen + 4'-chlorobiphenyl-2,3-diol  (intracellular)
   Genes: SAR116_0588

2. biphenyl,NADH2:oxygen oxidoreductase (2,3-hydroxylating) (MNXR6788_i), EC 1.14.12.18
   H(+) + NADH(2-) + biphenyl + dioxygen <=> (1S,2R)-3-phenylcyclohexa-3,5-diene-1,2-diol + NAD(+)  (intracellular)
   Genes: SAR116_2170 or MetaCyc_GI1I_2132_MONOMER

3. biphenyl,NADH:oxygen oxidoreductase (2,3-hydroxylating) (MNXR15995_i), EC 1.14.12.18
   H(+) + biphenyl + dioxygen + NADPH <=> (1S,2R)-3-phenylcyclohexa-3,5-diene-1,2-diol + NADP(+)  (intracellular)
   Genes: SAR116_2170

4. cis-3-phenylcyclohexa-3,5-diene-1,2-diol:NAD+ oxidoreductase (MNXR6723_i), EC 1.3.1.56
   H(+) + NADH(2-) + biphenyl-2,3-diol <=> (1S,2R)-3-phenylcyclohexa-3,5-diene-1,2-diol + NAD(+)  (intracellular)
   Genes: MetaCyc_GI1I_47_MONOMER

5. biphenyl,NADH:oxygen oxidoreductase (2,3-hydroxylating) (MNXR15993_i), EC 1.14.12.18
   H(+) + NADH(2-) + dioxygen + 4-chlorobiphenyl <=> (1S,2R)-3-(4-chlorophenyl)cyclohexa-3,5-diene-1,2-diol + NAD(+)  (intracellular)
   Genes: SAR116_2170

6. R05262 (MNXR15994_i), EC 1.14.12.18
   H(+) + dioxygen + NADPH + 4-chlorobiphenyl <=> NADP(+) + (1S,2R)-3-(4-chlorophenyl)cyclohexa-3,5-diene-1,2-diol  (intracellular)
   Genes: SAR116_2170

7. 9H-carbazole,NADPH:oxygen oxidoreductase (2,3-hydroxylating) (MNXR9208_i), EC 1.14.12.22
   H(+) + 9H-carbazole + dioxygen + NADPH <=> 2'-aminobiphenyl-2,3-diol + NADP(+)  (intracellular)
   Genes: MetaCyc_GI1I_2199_MONOMER

8. R05415 (MNXR59844_i), EC 1.13.11.-, 1.13.11.39
   H(+) + 2-Hydroxy-6-oxo-(2'-aminophenyl)-hexa-2,4-dienoate <=> 2'-aminobiphenyl-2,3-diol + dioxygen  (intracellular)
   Genes: MetaCyc_GI1I_600_MONOMER

9. salicylate,NADH:oxygen oxidoreductase (1-hydroxylating, decarboxylating) (MNXR7212_i), EC 1.14.13.1
   2 H(+) + NADH(2-) + salicylate + dioxygen <=> CO(2) + catechol + H2O + NAD(+)  (intracellular)
   Genes: SAR116_2022 or MetaCyc_GI1I_61_MONOMER or MetaCyc_GI1I_846_MONOMER or MetaCyc_GI1I_2051_MONOMER

10. 4-Oxalocrotonate carboxy-lyase (MNXR59375_i), EC 4.1.1.77
   H(+) + (3E)-2-oxohex-3-enedioate <=> CO(2) + 2-Hydroxy-2,4-pentadienoate  (intracellular)

11. R02601 (MNXR3976_i), EC 4.2.1.-, 4.2.1.80
   H2O + 2-Hydroxy-2,4-pentadienoate <=> 4-hydroxy-2-oxopentanoate  (intracellular)
   Genes: MetaCyc_GI1I_932_MONOMER

12. 4-hydroxy-2-oxopentanoate pyruvate-lyase (acetaldehyde-forming) (MNXR2997_i), EC 4.1.3.39
   pyruvate + acetaldehyde <=> 4-hydroxy-2-oxopentanoate  (intracellular)
   Genes: MetaCyc_GI1I_691_MONOMER

13. 2-hydroxy-6-oxo-(2'-aminophenyl)-hexa-2,4-dienoate benzoylhydrolase (MNXR59834_i), EC 3.7.1.-, 3.7.1.13
   H2O + 2-Hydroxy-6-oxo-(2'-aminophenyl)-hexa-2,4-dienoate <=> H(+) + anthranilate + 2-Hydroxy-2,4-pentadienoate  (intracellular)
   Genes: MetaCyc_GI1I_324_MONOMER

14. acetaldehyde:NAD+ oxidoreductase (CoA-acetylating) (MNXR353_i), EC 1.2.1.10
   H(+) + NADH(2-) + acetyl-CoA(4-) <=> CoA + acetaldehyde + NAD(+)  (intracellular)
   Genes: MetaCyc_GI1I_55_MONOMER or MetaCyc_GI1I_115_MONOMER or MetaCyc_GI1I_2197_MONOMER

15. Biphenyl-2,3-diol:oxygen 1,2-oxidoreductase (decyclizing) (MNXR56773_i), EC 1.13.11.39
   H(+) + 2,6-Dioxo-6-phenylhexa-3-enoate <=> biphenyl-2,3-diol + dioxygen  (intracellular)
   Genes: SAR116_0588 or MetaCyc_GI1I_600_MONOMER